Fatty Acid Metabolism in an organism or community that the file does not name
Subsystem of SRR9275499.asm1 (Gibbons-Lab/2021_microbiome_course_data), a genome-scale metabolic model of an organism or community that the file does not name. It holds 65 reactions and 12 genes.
The model file names no subsystems; reactions are grouped by the subsystem or pathway that their identifiers have in BiGG, VMH, KEGG or MetaCyc, so a group may be only a fragment of its pathway.

reaction | equation | compartment | EC | gene rule | PMID
3 hydroxyacyl CoA dehydratase  3 hydroxyheptanoyl CoA | H2O + Hep 2 enoyl CoA ⇌ 3 Hydroxyheptanoyl CoA | cytosol | - | k141_98_70 | -
3 hydroxyacyl CoA dehydrogenase   3 oxoheptaryl CoA | 3 Hydroxyheptanoyl CoA + Nicotinamide adenine dinucleotide → 3 oxoheptanoyl CoA + H+ + Nicotinamide adenine dinucleotide - reduced | cytosol | - | k141_98_70 | -
3 hydroxyacyl CoA dehydratase  3 hydroxynonanoyl CoA | H2O + Nona 2 enoyl CoA ⇌ 3 Hydroxynonanoyl CoA | cytosol | - | k141_98_70 | -
3 hydroxyacyl CoA dehydrogenase  3 oxononaryl CoA | 3 Hydroxynonanoyl CoA + Nicotinamide adenine dinucleotide → 3 Oxononanoyl CoA + H+ + Nicotinamide adenine dinucleotide - reduced | cytosol | - | k141_98_70 | -
3 hydroxyacyl CoA dehydratase  3 hydroxyphenyldecanoyl CoA | H2O + Phenyl deca 2 enoyl CoA ⇌ 3 Hydroxyphenyldecanoyl CoA | cytosol | - | k141_98_70 | -
3 hydroxyacyl CoA dehydrogenase  3 oxophenydecanoyl CoA | 3 Hydroxyphenyldecanoyl CoA + Nicotinamide adenine dinucleotide → 3 Oxophenyldecanoyl CoA + H+ + Nicotinamide adenine dinucleotide - reduced | cytosol | - | k141_98_70 | -
3 hydroxyacyl CoA dehydratase  3 hydroxyphenylnonanoyl CoA | H2O + Phenyl nona 2 enoyl CoA ⇌ 3 Hydroxyphenylnonanoyl CoA | cytosol | - | k141_98_70 | -
3 hydroxyacyl CoA dehydrogenase  3 oxophenynonanoyl CoA | 3 Hydroxyphenylnonanoyl CoA + Nicotinamide adenine dinucleotide → 3 Oxophenylnonanoyl CoA + H+ + Nicotinamide adenine dinucleotide - reduced | cytosol | - | k141_98_70 | -
3 hydroxyacyl CoA dehydratase  3 hydroxyphenyloctanoyl CoA | H2O + Phenyl octa 2 enoyl CoA ⇌ 3 Hydroxyphenyloctanoyl CoA | cytosol | - | k141_98_70 | -
3 hydroxyacyl CoA dehydrogenase  3 oxophenyoctanoyl CoA | 3 Hydroxyphenyloctanoyl CoA + Nicotinamide adenine dinucleotide → 3 Oxophenyloctanoyl CoA + H+ + Nicotinamide adenine dinucleotide - reduced | cytosol | - | k141_98_70 | -
3 hydroxyacyl CoA dehydratase  3 hydroxyphenylheptanoyl CoA | H2O + Phenyl hepta 2 enoyl CoA ⇌ 3 Hydroxyphenylheptanoyl CoA | cytosol | - | k141_98_70 | -
3 hydroxyacyl CoA dehydrogenase  3 oxophenyheptanoyl CoA | 3 Hydroxyphenylheptanoyl CoA + Nicotinamide adenine dinucleotide → 3 Oxophenylheptanoyl CoA + H+ + Nicotinamide adenine dinucleotide - reduced | cytosol | - | k141_98_70 | -
3 hydroxyacyl CoA dehydratase  3 hydroxyphenylhexanoyl CoA | H2O + Phenyl hexa 2 enoyl CoA ⇌ 3 Hydroxyphenylhexanoyl CoA | cytosol | - | k141_98_70 | -
3 hydroxyacyl CoA dehydrogenase  3 oxophenyhexanoyl CoA | 3 Hydroxyphenylhexanoyl CoA + Nicotinamide adenine dinucleotide → 3 Oxophenylhexanoyl CoA + H+ + Nicotinamide adenine dinucleotide - reduced | cytosol | - | k141_98_70 | -
3 hydroxyacyl CoA dehydratase  3 hydroxyphenylpentanoyl CoA | H2O + Phenyl pent 2 enoyl CoA ⇌ 3 Hydroxyphenylpentanoyl CoA | cytosol | - | k141_98_70 | -
3 hydroxyacyl CoA dehydrogenase  3 oxophenypentanoyl CoA | 3 Hydroxyphenylpentanoyl CoA + Nicotinamide adenine dinucleotide → 3 Oxophenylpentanoyl CoA + H+ + Nicotinamide adenine dinucleotide - reduced | cytosol | - | k141_98_70 | -
3 hydroxyacyl CoA dehydratase  3 hydroxyphenylbutyryl CoA | H2O + 4 Phenyl but 2 enoyl CoA ⇌ 3 Hydroxyphenylbutanoyl CoA | cytosol | - | k141_98_70 | -
3 hydroxyacyl CoA dehydrogenase  3 oxophenybutyryl CoA | 3 Hydroxyphenylbutanoyl CoA + Nicotinamide adenine dinucleotide → 3 Oxophenylbutanoyl CoA + H+ + Nicotinamide adenine dinucleotide - reduced | cytosol | - | k141_98_70 | -
3 hydroxyacyl CoA dehydratase  3 hydroxy 6 acetylthiohexanoyl CoA | 6 acetylthiohex 2 enoyl CoA + H2O ⇌ 3 Hydroxy 6 acetylthiohexanoyl CoA | cytosol | - | k141_98_70 | -
3 hydroxyacyl CoA dehydrogenase  3 oxo 6acetylthiohexanoyl CoA | 3 Hydroxy 6 acetylthiohexanoyl CoA + Nicotinamide adenine dinucleotide → 3 Oxo 6 acetylthiohexanoyl CoA + H+ + Nicotinamide adenine dinucleotide - reduced | cytosol | - | k141_98_70 | -
3 hydroxyacyl CoA dehydratase  3 hydroxy  7Z  tetradecenyl CoA | S 3 hydroxy 7Z tetradecenyl CoA ⇌ H2O + Trans cis tetradeca 2 7 dienoyl CoA | cytosol | - | k141_98_70 | -
Acyl CoA dehydrogenase  cis tetradec 7 enoyl CoA | Flavin adenine dinucleotide oxidized + Tetradecenoyl-CoA (n-C14:1CoA) ⇌ Flavin adenine dinucleotide reduced + Trans cis tetradeca 2 7 dienoyl CoA | cytosol | - | - | -
3 hydroxyacyl CoA dehydratase  3 hydroxy  5Z  dodedecenyl CoA | S 3 hydroxy 5Z dodedecenyl CoA ⇌ Trans cis dodedeca 2 5 dienoyl CoA + H2O | cytosol | - | k141_98_70 | -
Acyl CoA dehydrogenase  cis dodedec 5 enoyl CoA  C121d5 | Cis dodedec 5 enoyl CoA + Flavin adenine dinucleotide oxidized + H+ ⇌ Trans cis dodedeca 2 5 dienoyl CoA + Flavin adenine dinucleotide reduced | cytosol | - | - | -
3 hydroxyacyl CoA dehydratase  3 hydroxy  5Z  tetradecenyl CoA | 3-hydroxy-(5Z)-dodecenoyl-CoA ⇌ H2O + Trans cis tetradeca 2 5 dienoyl CoA | cytosol | - | k141_98_70 | -
3 hydroxyacyl CoA dehydratase  3 hydroxy  5Z 8Z  tetradec dienyl CoA | S 3 hydroxy 5Z 8Z tetradecedienyl CoA ⇌ H2O + Trans cis cis tetradec 2 5 8 trienoyl CoA | cytosol | - | k141_98_70 | -
3 hydroxyacyl CoA dehydratase  3 hydroxy  6Z  dodedecenyl CoA | S 3 hydroxy 6Z dodedecenyl CoA ⇌ Trans cis dodedec 2 6 dienoyl CoA + H2O | cytosol | - | k141_98_70 | -
3 hydroxyacyl CoA dehydratase  3 hydroxy  4Z  decenyl CoA | 3 Hydroxy 4Z decenoyl CoA ⇌ 2 trans 4 cis decadienoyl CoA + H2O | cytosol | - | k141_98_70 | -
2 4 dienoyl CoA reductase | 2 trans 4 cis decadienoyl CoA + H+ + Nicotinamide adenine dinucleotide phosphate - reduced → Trans-Dec-2-enoyl-CoA + Nicotinamide adenine dinucleotide phosphate | cytosol | - | k141_66_22 | -
Acyl CoA dehydrogenase  4 cis decenoyl CoA | 4 cis decenoyl CoA + Flavin adenine dinucleotide oxidized + 2 H+ ⇌ 2 trans 4 cis decadienoyl CoA + Flavin adenine dinucleotide reduced | cytosol | - | - | -
Linoleoyl-CoA hydrolase (18:2(9Z,12Z)) | H2O + Linoleic coenzyme A → Coenzyme A + H+ + Linoleic acid (all cis C18:2) n-6 | cytosol | 3.1.2.2 | k141_98_268 | -
Fatty acid  CoA ligase  tetradecenoate | ATP + Coenzyme A + Tetradecenoate (n-C14:1) → AMP + Diphosphate + Tetradecenoyl-CoA (n-C14:1CoA) | cytosol | 6.2.1.3 | k141_26_21 or k141_66_153 or k141_77_15 or k141_96_45 or k141_98_198 | -
3 hydroxyacyl CoA dehydrogenase  3 oxo  7Z  tetradecenyl CoA | S 3 hydroxy 7Z tetradecenyl CoA + Nicotinamide adenine dinucleotide → 3 oxo 7Z tetradecenyl CoA + H+ + Nicotinamide adenine dinucleotide - reduced | cytosol | - | k141_98_70 | -
Acetyl CoA C acyltransferase  cis dodedec 5 enoyl CoA  C121d5 | 3 oxo 7Z tetradecenyl CoA + Coenzyme A → Acetyl-CoA + Cis dodedec 5 enoyl CoA | cytosol | - | - | -
Fatty acid synthase  n C80   lumped reaction | Acetyl-CoA + 8 H+ + 3 Malonyl CoA + 6 Nicotinamide adenine dinucleotide phosphate - reduced → 3 CO2 + 4 Coenzyme A + 2 H2O + 6 Nicotinamide adenine dinucleotide phosphate + Octanoate (n-C8:0) | cytosol | 2.3.1.85 | k141_90_6 or (k141_76_41 and k141_90_6) | -
Fatty acid synthase  n C100 | 3 H+ + Malonyl CoA + 2 Nicotinamide adenine dinucleotide phosphate - reduced + Octanoate (n-C8:0) → CO2 + Coenzyme A + Decanoate (n-C10:0) + H2O + 2 Nicotinamide adenine dinucleotide phosphate | cytosol | 2.3.1.85 | k141_90_6 or (k141_76_41 and k141_90_6) | -
Fatty acid synthase  n C120 | Decanoate (n-C10:0) + 3 H+ + Malonyl CoA + 2 Nicotinamide adenine dinucleotide phosphate - reduced → CO2 + Coenzyme A + Dodecanoate (n-C12:0) + H2O + 2 Nicotinamide adenine dinucleotide phosphate | cytosol | 2.3.1.85 | k141_90_6 or (k141_76_41 and k141_90_6) | -
Fatty acid synthase  n C140 | Dodecanoate (n-C12:0) + 3 H+ + Malonyl CoA + 2 Nicotinamide adenine dinucleotide phosphate - reduced → CO2 + Coenzyme A + H2O + 2 Nicotinamide adenine dinucleotide phosphate + Tetradecanoate (n-C14:0) | cytosol | 2.3.1.85 | k141_90_6 or (k141_76_41 and k141_90_6) | -
Fatty acid oxidation (tetradecanoate) | ATP + 7 Coenzyme A + 6 Flavin adenine dinucleotide oxidized + 6 H2O + 6 Nicotinamide adenine dinucleotide + Tetradecanoate (n-C14:0) → 7 Acetyl-CoA + AMP + 6 Flavin adenine dinucleotide reduced + 6 H+ + 6 Nicotinamide adenine dinucleotide - reduced + Diphosphate | cytosol | - | k141_98_70 | -
Fatty acid synthase  n C160 | 3 H+ + Malonyl CoA + 2 Nicotinamide adenine dinucleotide phosphate - reduced + Tetradecanoate (n-C14:0) → CO2 + Coenzyme A + H2O + Hexadecanoate (n-C16:0) + 2 Nicotinamide adenine dinucleotide phosphate | cytosol | 2.3.1.85 | k141_90_6 or (k141_76_41 and k141_90_6) | -
Fatty acid oxidation (n-C16:0) | ATP + 8 Coenzyme A + 7 Flavin adenine dinucleotide oxidized + 7 H2O + Hexadecanoate (n-C16:0) + 7 Nicotinamide adenine dinucleotide → 8 Acetyl-CoA + AMP + 7 Flavin adenine dinucleotide reduced + 7 H+ + 7 Nicotinamide adenine dinucleotide - reduced + Diphosphate | cytosol | - | k141_98_70 | -
Fatty acid synthase  n C180 | 3 H+ + Hexadecanoate (n-C16:0) + Malonyl CoA + 2 Nicotinamide adenine dinucleotide phosphate - reduced → CO2 + Coenzyme A + H2O + 2 Nicotinamide adenine dinucleotide phosphate + Octadecanoate (n-C18:0) | cytosol | 2.3.1.85 | k141_90_6 or (k141_76_41 and k141_90_6) | -
Fatty acid oxidation (octadecanoate) | ATP + 9 Coenzyme A + 8 Flavin adenine dinucleotide oxidized + 8 H2O + 8 Nicotinamide adenine dinucleotide + Octadecanoate (n-C18:0) → 9 Acetyl-CoA + AMP + 8 Flavin adenine dinucleotide reduced + 8 H+ + 8 Nicotinamide adenine dinucleotide - reduced + Diphosphate | cytosol | - | k141_98_70 | -
Fatty acid synthase  n C181 | 4 H+ + Hexadecanoate (n-C16:0) + Malonyl CoA + 3 Nicotinamide adenine dinucleotide phosphate - reduced + O2 → CO2 + Coenzyme A + 3 H2O + 3 Nicotinamide adenine dinucleotide phosphate + Octadecenoate (n-C18:1) | cytosol | - | k141_76_41 and k141_90_6 | -
FAO10 | ATP + 9 Coenzyme A + 7 Flavin adenine dinucleotide oxidized + 8 H2O + 8 Nicotinamide adenine dinucleotide + Octadecenoate (n-C18:1) → 9 Acetyl-CoA + AMP + 7 Flavin adenine dinucleotide reduced + 8 H+ + 8 Nicotinamide adenine dinucleotide - reduced + Diphosphate | cytosol | - | k141_98_70 | -
Fatty acid synthase  n C161 | 4 H+ + Malonyl CoA + 3 Nicotinamide adenine dinucleotide phosphate - reduced + O2 + Tetradecanoate (n-C14:0) → CO2 + Coenzyme A + 3 H2O + Hexadecenoate (n-C16:1) + 3 Nicotinamide adenine dinucleotide phosphate | cytosol | - | k141_76_41 and k141_90_6 | -
FAO11 | ATP + 8 Coenzyme A + 6 Flavin adenine dinucleotide oxidized + 7 H2O + Hexadecenoate (n-C16:1) + 7 Nicotinamide adenine dinucleotide → 8 Acetyl-CoA + AMP + 6 Flavin adenine dinucleotide reduced + 7 H+ + 7 Nicotinamide adenine dinucleotide - reduced + Diphosphate | cytosol | - | k141_98_70 | -
Long-Chain-Fatty-Acid Coenzyme A Ligase | ATP + Coenzyme A + Dodecanoate (n-C12:0) → AMP + Dodecanoyl-CoA (n-C12:0CoA) + Diphosphate | cytosol | - | k141_26_21 or k141_66_153 or k141_77_15 or k141_96_45 or k141_98_198 | -
3 hydroxyacyl CoA dehydrogenase  3 oxo  5Z  dodedecenyl CoA | S 3 hydroxy 5Z dodedecenyl CoA + Nicotinamide adenine dinucleotide → 3 oxo 5Z dodedecenyl CoA + H+ + Nicotinamide adenine dinucleotide - reduced | cytosol | - | k141_98_70 | -
Acetyl CoA C acyltransferase  cis dec 3 enoyl CoA  C101d3 | 3 oxo 5Z dodedecenyl CoA + Coenzyme A → Acetyl-CoA + 1-decanoyl-CoA | cytosol | - | - | -
Decenyl coa cis trans isomerization  cis dec 3 enoyl CoA | 1-decanoyl-CoA → Trans-Dec-2-enoyl-CoA + H+ | cytosol | - | k141_98_70 | -
3 hydroxyacyl CoA dehydrogenase  3 oxo  5Z  tetradecenyl CoA | 3-hydroxy-(5Z)-dodecenoyl-CoA + Nicotinamide adenine dinucleotide → 3 oxo 5Z tetradecenyl CoA + H+ + Nicotinamide adenine dinucleotide - reduced | cytosol | - | k141_98_70 | -
3 hydroxyacyl CoA dehydrogenase  3 oxo  5Z 8Z  tetradec dienyl CoA | S 3 hydroxy 5Z 8Z tetradecedienyl CoA + Nicotinamide adenine dinucleotide → 3 oxo 5Z 8Z tetradec dienyl CoA + H+ + Nicotinamide adenine dinucleotide - reduced | cytosol | - | k141_98_70 | -
Acetyl CoA C acyltransferase  cis cis dodedec 3 6 dienoyl CoA | 3 oxo 5Z 8Z tetradec dienyl CoA + Coenzyme A → Acetyl-CoA + Cis cis dodedec 3 6 dienoyl CoA | cytosol | - | - | -
Cis trans isomerization  cis trans isomerization  3Z 6Z dodec dienoyl CoA | Cis cis dodedec 3 6 dienoyl CoA → Trans cis dodedec 2 6 dienoyl CoA | cytosol | - | k141_98_70 | -
3 hydroxyacyl CoA dehydrogenase  3 oxo  6Z  dodedecenyl CoA | S 3 hydroxy 6Z dodedecenyl CoA + Nicotinamide adenine dinucleotide → 3 oxo 6Z dodedecenyl CoA + H+ + Nicotinamide adenine dinucleotide - reduced | cytosol | - | k141_98_70 | -
Acetyl CoA C acyltransferase  4 cis decenoyl CoA | 3 oxo 6Z dodedecenyl CoA + Coenzyme A → Acetyl-CoA + 4 cis decenoyl CoA | cytosol | - | - | -
3 hydroxyacyl CoA dehydrogenase  3 oxo  4Z  decenyl CoA | 3 Hydroxy 4Z decenoyl CoA + Nicotinamide adenine dinucleotide → 3 oxo 4Z decenoyl CoA + H+ + Nicotinamide adenine dinucleotide - reduced | cytosol | - | k141_98_70 | -
Palmitoyl Coenzyme A Hydrolase | H2O + Vaccenyl coenzyme A → Coenzyme A + H+ + Vaccenic acid | cytosol | - | k141_98_268 | -
Malonyl-CoA Decarboxylase cytoplasmic | H+ + Malonyl CoA → Acetyl-CoA + CO2 | cytosol | 4.1.1.9 | k141_90_7 and k141_90_8 | -
PLCD | H2O + Phosphatidyl 1D myo inositol → 1,2-Diacyl-sn-glycerol (dihexadecanoyl, n-C16:0) + H+ + 1D-myo-Inositol 1-phosphate | cytosol | - | - | -
Fatty acid CoA thioesterase  pentanoate | H2O + Pentanoyl-CoA → Coenzyme A + H+ + Pentanoate | cytosol | - | k141_98_268 | -
Fatty acid  CoA ligase  pentanoate | ATP + Coenzyme A + Pentanoate → AMP + Diphosphate + Pentanoyl-CoA | cytosol | - | - | -
Fatty acid CoA thioesterase  heptanoate | H2O + Heptanoyl-COA → Coenzyme A + H+ + Heptanoate | cytosol | - | k141_98_268 | -
Acyl-CoA synthetase (7:0) | ATP + Coenzyme A + Heptanoate → AMP + Heptanoyl-COA + Diphosphate | cytosol | - | k141_26_21 or k141_98_198 | -